Estrogen metabolism in Homo sapiens
Subsystem of RPMI_8226 (SysBioChalmers/EnzymeConstrained_humanModels), a genome-scale metabolic model of Homo sapiens. It holds 51 reactions and 25 genes.

- 2 H+ + O2 + testosterone => 19-hydroxytestosterone + H2O in the cytosol. Unspecific Monooxygenase (EC 1.14.14.1), encoded by CYP2D6 or CYP1A1 or CYP4F11 or CYP3A7-CYP3A51P.
- 19-hydroxytestosterone + 2 H+ + O2 => 19-oxo-testosterone + 2 H2O in the cytosol. HMR_2030 (EC 1.14.14.1), encoded by CYP2D6 or CYP1A1 or CYP4F11 or CYP3A7-CYP3A51P.
- 19-oxo-testosterone + 2 H+ + O2 => estradiol-17beta + formate + H2O in the cytosol. HMR_2031 (EC 1.14.14.1), encoded by CYP2D6 or CYP1A1 or CYP4F11 or CYP3A7-CYP3A51P.
- estradiol-17beta + H+ + NADPH + O2 => 2-hydroxyestradiol-17beta + H2O + NADP+ in the cytosol. HMR_2042 (EC 1.14.14.1), encoded by CYP2D6 or CYP1A1 or CYP4F11. PMID 9380738.
- 2-hydroxy-3-methoxy-17beta-estradiol + H+ + SAH <=> 2-hydroxyestradiol-17beta + SAM in the cytosol. HMR_2044 (EC 2.1.1.6), encoded by COMT or LRRC51 or TOMT. PMID 9380738, 11559542.
- 2-hydroxyestradiol-17beta + SAM <=> 2-methoxyestradiol-17beta + H+ + SAH in the cytosol. HMR_2045 (EC 2.1.1.6), encoded by COMT or LRRC51 or TOMT. PMID 11559542.
- 17beta-estradiol-2,3-semiquinone + 2 H+ + H2O <=> 2-hydroxyestradiol-17beta + H2O2 in the cytosol. HMR_2099 (EC 1.11.1.7, 1.11.1.8, 1.11.2.2), encoded by TPO or PRDX6.
- 4-androstene-3,17-dione + 2 H+ + O2 => 19-hydroxyandrostenedione + H2O in the cytosol. HMR_2032 (EC 1.14.14.1), encoded by CYP2D6 or CYP1A1 or CYP4F11 or CYP3A7-CYP3A51P.
- 19-hydroxyandrostenedione + 2 H+ + O2 => 19-oxoandrostenedione + 2 H2O in the cytosol. HMR_2033 (EC 1.14.14.1), encoded by CYP2D6 or CYP1A1 or CYP4F11 or CYP3A7-CYP3A51P.
- 19-oxoandrostenedione + 2 H+ + O2 => estrone + formate + H2O in the cytosol. HMR_2034 (EC 1.14.14.1), encoded by CYP2D6 or CYP1A1 or CYP4F11 or CYP3A7-CYP3A51P.
- estrone + H+ + NADPH => estradiol-17beta + NADP+ in the cytosol. HMR_2036 (EC 1.1.1.62), encoded by HSD17B6 or HSD17B7 or HSD17B12 or HSD17B11 or HSD17B8. PMID 19027824.
- estrone + H+ + NADPH + O2 => 16alpha-hydroxyestrone + H2O + NADP+ in the cytosol. HMR_2053 (EC 1.14.14.1), encoded by CYP2D6 or CYP1A1 or CYP4F11. PMID 12038704, 10337002.
- estrone 3-sulfate + H2O => estrone + H+ + sulfate in the cytosol. HMR_2038 (EC 3.1.6.1, 3.1.6.2), encoded by STS.
- estradiol-17beta + H+ + NADPH + O2 => 2-hydroxyestradiol-17beta + H2O + NADP+ in the endoplasmic reticulum. HMR_2043 (EC 1.14.14.1), encoded by CYP2D6 or CYP1A1 or CYP4F11. PMID 9380738.
- 4-hydroxyestrone + SAM <=> 4-methoxyestrone + H+ + SAH in the cytosol. HMR_2052 (EC 2.1.1.6), encoded by COMT or LRRC51 or TOMT. PMID 9380738, 11559542.
- estrone + H+ + NADPH + O2 => 16alpha-hydroxyestrone + H2O + NADP+ in the endoplasmic reticulum. HMR_2054 (EC 1.14.14.1), encoded by CYP2D6 or CYP1A1 or CYP4F11. PMID 12038704, 10337002.
- 2-hydroxyestrone + SAM <=> 2-methoxyestrone + H+ + SAH in the endoplasmic reticulum. HMR_2059 (EC 2.1.1.6), encoded by COMT or LRRC51 or TOMT. PMID 11559542, 9380738.
- 2-hydroxy-3-methoxyestrone + H+ + SAH <=> 2-hydroxyestrone + SAM in the cytosol. HMR_2060 (EC 2.1.1.6), encoded by COMT or LRRC51 or TOMT. PMID 9380738, 11559542.
- 2-hydroxyestrone + SAM <=> 2-methoxyestrone + H+ + SAH in the cytosol. HMR_2058 (EC 2.1.1.6), encoded by COMT or LRRC51 or TOMT. PMID 11559542, 9380738.
- 2-hydroxyestrone + H2O2 <=> estrone-2,3-semiquinone + 2 H+ + H2O in the cytosol. HMR_2061 (EC 1.11.1.7, 1.11.1.8, 1.11.2.2), encoded by TPO or PRDX6.
- 2-hydroxyestrone + H2O2 <=> estrone-2,3-semiquinone + 2 H+ + H2O in the endoplasmic reticulum. HMR_2063 (EC 1.11.1.7, 1.11.1.8, 1.11.2.2), encoded by TPO or PRDX6.
- 2-hydroxyestrone-1-S-glutathione <=> estrone-2,3-quinone + GSH in the cytosol. HMR_2068 (EC 2.5.1.18), encoded by MGST1 or GSTP1 or MGST2 or GSTZ1 or GSTM1 or MGST3 or GSTO1 or GSTM4 or GSTA4 or GSTK1. PMID 9380738, 12119004.
- 2-hydroxyestrone-4-S-glutathione <=> estrone-2,3-quinone + GSH in the cytosol. HMR_2072 (EC 2.5.1.18), encoded by MGST1 or GSTP1 or MGST2 or GSTZ1 or GSTM1 or MGST3 or GSTO1 or GSTM4 or GSTA4 or GSTK1. PMID 9380738.
- 4-hydroxyestrone-2-S-glutathione <=> estrone-3,4-quinone + GSH in the cytosol. HMR_2083 (EC 2.5.1.18), encoded by MGST1 or GSTP1 or MGST2 or GSTZ1 or GSTM1 or MGST3 or GSTO1 or GSTM4 or GSTA4 or GSTK1. PMID 9380738, 12119004.
- 17beta-estradiol-3,4-quinone + GSH <=> 4-hydroxy-17beta-estradiol-2-S-glutathione in the cytosol. HMR_2095 (EC 2.5.1.18), encoded by MGST1 or GSTP1 or MGST2 or GSTZ1 or GSTM1 or MGST3 or GSTO1 or GSTM4 or GSTA4 or GSTK1. PMID 12119004, 9380738.
- 17beta-estradiol-2,3-quinone + GSH <=> 2-hydroxy-17beta-estradiol-4-S-glutathione in the cytosol. HMR_2106 (EC 2.5.1.18), encoded by MGST1 or GSTP1 or MGST2 or GSTZ1 or GSTM1 or MGST3 or GSTO1 or GSTM4 or GSTA4 or GSTK1. PMID 9705753.
- 17beta-estradiol-2,3-quinone + GSH <=> 2-hydroxy-17beta-estradiol-1-S-glutathione in the cytosol. HMR_2110 (EC 2.5.1.18), encoded by MGST1 or GSTP1 or MGST2 or GSTZ1 or GSTM1 or MGST3 or GSTO1 or GSTM4 or GSTA4 or GSTK1. PMID 9380738.
- 2-hydroxyestrone-1-S-glutathione <=> estrone-2,3-quinone + GSH in the mitochondria. HMR_2069 (EC 2.5.1.18), encoded by MGST1 or GSTP1 or MGST2 or GSTZ1 or GSTM1 or MGST3 or GSTO1 or GSTM4 or GSTA4 or GSTK1. PMID 9380738, 12119004.
- 2-hydroxyestrone-4-S-glutathione <=> estrone-2,3-quinone + GSH in the mitochondria. HMR_2073 (EC 2.5.1.18), encoded by MGST1 or GSTP1 or MGST2 or GSTZ1 or GSTM1 or MGST3 or GSTO1 or GSTM4 or GSTA4 or GSTK1. PMID 9380738.
- 4-hydroxyestrone-2-S-glutathione <=> estrone-3,4-quinone + GSH in the mitochondria. HMR_2084 (EC 2.5.1.18), encoded by MGST1 or GSTP1 or MGST2 or GSTZ1 or GSTM1 or MGST3 or GSTO1 or GSTM4 or GSTA4 or GSTK1. PMID 9380738, 12119004.
- 17beta-estradiol-3,4-quinone + GSH <=> 4-hydroxy-17beta-estradiol-2-S-glutathione in the mitochondria. HMR_2096 (EC 2.5.1.18), encoded by MGST1 or GSTP1 or MGST2 or GSTZ1 or GSTM1 or MGST3 or GSTO1 or GSTM4 or GSTA4 or GSTK1. PMID 12119004, 9380738.
- 17beta-estradiol-2,3-quinone + GSH <=> 2-hydroxy-17beta-estradiol-4-S-glutathione in the mitochondria. HMR_2107 (EC 2.5.1.18), encoded by MGST1 or GSTP1 or MGST2 or GSTZ1 or GSTM1 or MGST3 or GSTO1 or GSTM4 or GSTA4 or GSTK1. PMID 9705753.
- 17beta-estradiol-2,3-quinone + GSH <=> 2-hydroxy-17beta-estradiol-1-S-glutathione in the mitochondria. HMR_2111 (EC 2.5.1.18), encoded by MGST1 or GSTP1 or MGST2 or GSTZ1 or GSTM1 or MGST3 or GSTO1 or GSTM4 or GSTA4 or GSTK1. PMID 9380738.
- 2-hydroxyestrone-1-S-glutathione <=> estrone-2,3-quinone + GSH in the endoplasmic reticulum. HMR_2070 (EC 2.5.1.18), encoded by MGST1 or GSTP1 or MGST2 or GSTZ1 or GSTM1 or MGST3 or GSTO1 or GSTM4 or GSTA4 or GSTK1. PMID 9380738, 12119004.
- 2-hydroxyestrone-4-S-glutathione <=> estrone-2,3-quinone + GSH in the endoplasmic reticulum. HMR_2074 (EC 2.5.1.18), encoded by MGST1 or GSTP1 or MGST2 or GSTZ1 or GSTM1 or MGST3 or GSTO1 or GSTM4 or GSTA4 or GSTK1. PMID 9380738.
- 4-hydroxyestrone-2-S-glutathione <=> estrone-3,4-quinone + GSH in the endoplasmic reticulum. HMR_2085 (EC 2.5.1.18), encoded by MGST1 or GSTP1 or MGST2 or GSTZ1 or GSTM1 or MGST3 or GSTO1 or GSTM4 or GSTA4 or GSTK1. PMID 9380738, 12119004.
- 17beta-estradiol-3,4-quinone + GSH <=> 4-hydroxy-17beta-estradiol-2-S-glutathione in the endoplasmic reticulum. HMR_2097 (EC 2.5.1.18), encoded by MGST1 or GSTP1 or MGST2 or GSTZ1 or GSTM1 or MGST3 or GSTO1 or GSTM4 or GSTA4 or GSTK1. PMID 12119004, 9380738.
- 17beta-estradiol-2,3-quinone + GSH <=> 2-hydroxy-17beta-estradiol-4-S-glutathione in the endoplasmic reticulum. HMR_2108 (EC 2.5.1.18), encoded by MGST1 or GSTP1 or MGST2 or GSTZ1 or GSTM1 or MGST3 or GSTO1 or GSTM4 or GSTA4 or GSTK1. PMID 9705753.
- 17beta-estradiol-2,3-quinone + GSH <=> 2-hydroxy-17beta-estradiol-1-S-glutathione in the endoplasmic reticulum. HMR_2112 (EC 2.5.1.18), encoded by MGST1 or GSTP1 or MGST2 or GSTZ1 or GSTM1 or MGST3 or GSTO1 or GSTM4 or GSTA4 or GSTK1. PMID 9380738.
- 2-hydroxyestrone-1-S-glutathione <=> estrone-2,3-quinone + GSH in the peroxisome. HMR_2071 (EC 2.5.1.18), encoded by MGST1 or GSTP1 or MGST2 or GSTZ1 or GSTM1 or MGST3 or GSTO1 or GSTM4 or GSTA4 or GSTK1. PMID 9380738, 12119004.
- 2-hydroxyestrone-4-S-glutathione <=> estrone-2,3-quinone + GSH in the peroxisome. HMR_2075 (EC 2.5.1.18), encoded by MGST1 or GSTP1 or MGST2 or GSTZ1 or GSTM1 or MGST3 or GSTO1 or GSTM4 or GSTA4 or GSTK1. PMID 9380738.
- 4-hydroxyestrone-2-S-glutathione <=> estrone-3,4-quinone + GSH in the peroxisome. HMR_2086 (EC 2.5.1.18), encoded by MGST1 or GSTP1 or MGST2 or GSTZ1 or GSTM1 or MGST3 or GSTO1 or GSTM4 or GSTA4 or GSTK1. PMID 9380738, 12119004.
- 17beta-estradiol-3,4-quinone + GSH <=> 4-hydroxy-17beta-estradiol-2-S-glutathione in the peroxisome. HMR_2098 (EC 2.5.1.18), encoded by MGST1 or GSTP1 or MGST2 or GSTZ1 or GSTM1 or MGST3 or GSTO1 or GSTM4 or GSTA4 or GSTK1. PMID 12119004, 9380738.
- 17beta-estradiol-2,3-quinone + GSH <=> 2-hydroxy-17beta-estradiol-4-S-glutathione in the peroxisome. HMR_2109 (EC 2.5.1.18), encoded by MGST1 or GSTP1 or MGST2 or GSTZ1 or GSTM1 or MGST3 or GSTO1 or GSTM4 or GSTA4 or GSTK1. PMID 9705753.
- 17beta-estradiol-2,3-quinone + GSH <=> 2-hydroxy-17beta-estradiol-1-S-glutathione in the peroxisome. HMR_2113 (EC 2.5.1.18), encoded by MGST1 or GSTP1 or MGST2 or GSTZ1 or GSTM1 or MGST3 or GSTO1 or GSTM4 or GSTA4 or GSTK1. PMID 9380738.
- 4-hydroxyestrone + H2O2 <=> estrone-3,4-semiquinone + 2 H+ + H2O in the cytosol. HMR_2076 (EC 1.11.1.7, 1.11.1.8, 1.11.2.2), encoded by TPO or PRDX6.
- 4-hydroxyestrone + H2O2 <=> estrone-3,4-semiquinone + 2 H+ + H2O in the endoplasmic reticulum. HMR_2078 (EC 1.11.1.7, 1.11.1.8, 1.11.2.2), encoded by TPO or PRDX6.
- 17beta-estradiol-3,4-semiquinone + 2 H2O <=> 4-hydroxy-17beta-estradiol + H2O2 in the cytosol. Peroxidase (EC 1.11.1.7, 1.11.1.8, 1.11.2.2), encoded by TPO or PRDX6.
- 4-hydroxy-17beta-estradiol + SAM <=> 4-methoxy-17beta-estradiol + H+ + SAH in the cytosol. HMR_2048 (EC 2.1.1.6), encoded by COMT or LRRC51 or TOMT. PMID 9380738, 11559542.
- 17beta-estradiol-3,4-semiquinone + 2 H2O <=> 4-hydroxy-17beta-estradiol + H2O2 in the lysosome. Peroxidase (EC 1.11.1.7, 1.11.1.8, 1.11.2.2), encoded by TPO or PRDX6.
- 17beta-estradiol-2,3-semiquinone + 2 H+ + H2O <=> 2-hydroxyestradiol-17beta + H2O2 in the lysosome. HMR_2100 (EC 1.11.1.7, 1.11.1.8, 1.11.2.2), encoded by TPO or PRDX6.